28132.5 (emmamglass/Bacterial_Pathogens_GENRE_Database): fatty acid beta-oxidation II (peroxisome)
Organism: Prevotella melaninogenica
3 reactions and 2 genes.
The model file names no subsystems; reactions are grouped by the subsystem or pathway that their identifiers have in BiGG, VMH, KEGG or MetaCyc, so a group may be only a fragment of its pathway.
Identifiers like lkm:EFP84_03675 are KEGG genes, often of other species, which seem to stand in for this genome's matching genes.

- Myristoyl-CoA + O2 → (2E)-Tetradecenoyl-CoA + H2O2 in the cytosol. Acyl-Coa Oxidase (EC 1.3.3.6), encoded by lkm:EFP84_03675.
- O2 + Palmitoyl-CoA → (2E)-Hexadecenoyl-CoA + H2O2 in the cytosol. Acyl-Coa Oxidase (EC 1.3.3.6), encoded by lkm:EFP84_03675.
- Hexanoyl-CoA + O2 → (2E)-Hexenoyl-CoA + H2O2 in the cytosol. Acyl-Coa Oxidase (EC 1.3.3.6), encoded by lkm:EFP84_03675 or ctc:CTC_01387.

Genes: lkm:EFP84_03675, ctc:CTC_01387